# Folate transport and metabolism - Synechocystis sp. PCC 6714
KEGG pathway syj04981
Organism: Synechocystis sp. PCC 6714 (Prokaryotes > Bacteria > Cyanobacteriota > Synechocystis)
The steps and any description are KEGG's general ones. This genome's genes are matched to them by orthology.
Class: Organismal Systems > Digestive system

Genes:
D082_06040: 5-formyltetrahydrofolate cyclo-ligase [K01934; EC 6.3.3.2]
glyA (D082_34300): Serine hydroxymethyltransferase [K00600; EC 2.1.2.1]
metH (D082_29630): 5-methyltetrahydrofolate--homocysteine methyltransferase [K00548; EC 2.1.1.13]
